One subsystem of Results_151012_glucose_0.25_iMM904_NADcorrected_1127_FTHFLm_YPD (tlawrence3/Tasmanian-Devil), a genome-scale metabolic model of Saccharomyces cerevisiae S288C: 5 reactions.
The model file names no subsystems; reactions are grouped by the subsystem or pathway that their identifiers have in BiGG, VMH, KEGG or MetaCyc, so a group may be only a fragment of its pathway.

reaction | equation | compartment | EC | gene rule | PMID
CO2 nuclear transport via diffusion | CO2 [nucleus] <=> CO2 [cytosol] | several | - | - | -
H2O transport  nuclear | H2O [nucleus] <=> H2O [cytosol] | several | - | - | -
Bicarbonate nuclear transport via diffusion | Bicarbonate [cytosol] <=> Bicarbonate [nucleus] | several | - | - | -
Aspartate nuclear transport via proton symport | L_Aspartate [cytosol] + H [cytosol] <=> L_Aspartate [nucleus] + H [nucleus] | several | - | - | -
L aspartate nuclear transport via diffusion | L_Aspartate [nucleus] <=> L_Aspartate [cytosol] | several | - | - | -

Subsystem: Transport, Nuclear